One subsystem of Path2Models BMID000000142505, a genome-scale metabolic model of Brachyspira pilosicoli WesB: 16 reactions and 12 genes.
The model assigns no subsystems; reactions are grouped by the KEGG pathway of their KEGG reaction, so a group may be only a fragment of its pathway. Arrows are two-way because the pipeline did not curate directions.

1. 5,6-Dihydrouracil amidohydrolase, EC 3.5.2.2
   H2O + 5,6-dihydrouracil <=> H(+) + N-carbamoyl-beta-alaninate  (intracellular)
   Genes: WESB_2051

2. pyruvate:pyruvate acetaldehydetransferase (decarboxylating), EC 2.2.1.6, 4.1.3.18
   H(+) + 2 pyruvate <=> CO(2) + 2-acetyllactate  (intracellular)
   Genes: WESB_1161 or WESB_1162

3. 2,3-Dihydroxy-3-methylbutanoate:NADP+ oxidoreductase (isomerizing), EC 1.1.1.86
   H(+) + 2-acetyllactate + NADPH <=> NADP(+) + 2,3-dihydroxy-3-methylbutanoate  (intracellular)
   Genes: WESB_1163

4. 2,3-Dihydroxy-3-methylbutanoate hydro-lyase, EC 4.2.1.9
   2,3-dihydroxy-3-methylbutanoate <=> H2O + 3-methyl-2-oxobutanoate  (intracellular)
   Genes: WESB_1806

5. L-Valine:2-oxoglutarate aminotransferase, EC 2.6.1.42, 2.6.1.6
   3-methyl-2-oxobutanoate + L-glutamate <=> L-valine zwitterion + 2-oxoglutarate  (intracellular)
   Genes: WESB_0502

6. L-aspartate 1-carboxy-lyase (beta-alanine-forming), EC 4.1.1.11, 4.1.1.15
   H(+) + L-aspartate(1-) <=> CO(2) + beta-alanine zwitterion  (intracellular)
   Genes: WESB_1518

7. N-[(R)-4'-Phosphopantothenoyl]-L-cysteine carboxy-lyase, EC 4.1.1.36
   H(+) + N-[(R)-4-phosphonatopantothenoyl]-L-cysteinate <=> CO(2) + D-pantetheine 4'-phosphate  (intracellular)
   Genes: WESB_0544

8. ATP:pantothenate 4'-phosphotransferase, EC 2.7.1.33, 2.7.1.34
   H(+) + D-pantetheine 4'-phosphate + ADP <=> pantetheine + ATP  (intracellular)
   Genes: WESB_2125

9. ATP:pantetheine-4'-phosphate adenylyltransferase, EC 2.7.7.3
   H(+) + ATP + D-pantetheine 4'-phosphate <=> diphosphate(3-) + 3'-dephospho-CoA(2-)  (intracellular)
   Genes: WESB_0558

10. ATP:dephospho-CoA 3'-phosphotransferase, EC 2.7.1.24
   H(+) + CoA + ADP <=> ATP + 3'-dephospho-CoA(2-)  (intracellular)
   Genes: WESB_1848

11. Dephospho-CoA nucleotidohydrolase, EC 3.6.1.9
   H2O + 3'-dephospho-CoA(2-) <=> 2 H(+) + AMP + D-pantetheine 4'-phosphate  (intracellular)
   Genes: WESB_0558

12. (R)-4'-Phosphopantothenate:L-cysteine ligase, EC 6.3.2.5
   H(+) + diphosphate(3-) + AMP + N-[(R)-4-phosphonatopantothenoyl]-L-cysteinate <=> ATP + (R)-4'-phosphopantothenate + L-cysteine zwitterion  (intracellular)
   Genes: WESB_0544

13. (R)-4'-Phosphopantothenate:L-cysteine ligase, EC 6.3.2.5
   (R)-4'-phosphopantothenate + L-cysteine zwitterion + CTP(3-) <=> H(+) + diphosphate(3-) + CMP + N-[(R)-4-phosphonatopantothenoyl]-L-cysteinate  (intracellular)
   Genes: WESB_0544

14. ATP:pantothenate 4'-phosphotransferase, EC 2.7.1.33
   H(+) + N-[(R)-4-phosphonatopantothenoyl]-L-cysteinate + ADP <=> ATP + N-[(R)-pantothenoyl]-L-cysteinate  (intracellular)
   Genes: WESB_2125

15. ATP:pantothenate 4'-phosphotransferase, EC 2.7.1.33
   H(+) + (R)-4'-phosphopantothenate + ADP <=> ATP + (R)-pantothenate  (intracellular)
   Genes: WESB_2125

16. CoA:apo-[acyl-carrier-protein] pantetheinephosphotransferase, EC 2.7.8.-, 2.7.8.7
   CoA + apo-[acyl-carrier protein] <=> adenosine 3',5'-bisphosphate + holo-[acyl-carrier protein]  (intracellular)
   Genes: WESB_2094

Genes: WESB_2051, WESB_1806, WESB_1161, WESB_1162, WESB_1518, WESB_1848, WESB_2125, WESB_0544, WESB_1163, WESB_0558, WESB_2094, WESB_0502

Subsystem: Pantothenate and CoA biosynthesis